NT5051 (franciscozorrilla/melanie_screen_GEMs): Glyoxylate and dicarboxylate metabolism
Organism: an organism or community that the file does not name
3 reactions.
The model file names no subsystems; reactions are grouped by the subsystem or pathway that their identifiers have in BiGG, VMH, KEGG or MetaCyc, so a group may be only a fragment of its pathway.

- Glycolate + O2 → Glyoxylate + Hydrogen peroxide in the cytosol. Glycolate oxidase (EC 1.1.3.15), no gene assigned.
- Glyoxylate + H2O + Nicotinamide adenine dinucleotide → 2 H+ + Nicotinamide adenine dinucleotide - reduced + Oxalate in the cytosol. Glyoxylate oxidase, no gene assigned.
- Glyoxylate + L-Serine ⇌ Glycine + Hydroxypyruvate in the cytosol. Serine-glyoxilate aminotransferase (EC 2.6.1.45), no gene assigned.